Phospholipid Biosynthesis CL(19:0cycw7/18:1(9Z)/14:0/18:1(9Z)) (SMP0121742, PW123050)

Organism: Pseudomonas aeruginosa
Category: Metabolic
Propagated by homology from PW001415

Summary:
Phospholipids are membrane components in P. aeruginosa. All phospholipids contain sn-glycerol-3-phosphate esterified with fatty acids at the sn-1 and sn-2 positions. The reaction starts from a glycerone phosphate (dihydroxyacetone phosphate) produced in glycolysis. The glycerone phosphate is transformed into an sn-glycerol 3-phosphate (glycerol 3 phosphate) by NADPH-driven glycerol-3-phosphate dehydrogenase. sn-Glycerol 3-phosphate is transformed to a 1-acyl-sn-glycerol 3-phosphate (lysophosphatidic acid). This can be achieved by an sn-glycerol-3-phosphate acyltransferase that interacts either with a long-chain acyl-CoA or with an acyl-[acp]. The 1-acyl-sn-glycerol 3-phosphate is transformed into a 1,2-diacyl-sn-glycerol 3-phosphate (phosphatidic acid) through a 1-acylglycerol-3-phosphate O-acyltransferase. This compound is then converted into a CPD-diacylglycerol through a CTP phosphatidate cytididyltransferase. CPD-diacylglycerol can be transformed either into an L-1-phosphatidylserine or an L-1-phosphatidylglycerol-phosphate through a phosphatidylserine synthase or a phosphatidylglycerophosphate synthase, respectively. The L-1-phosphatidylserine transforms into L-1-phosphatidylethanolamine through a phosphatidylserine decarboxylase. On the other hand, L-1-phosphatidylglycerol-phosphate gets transformed into an L-1-phosphatidyl-glycerol through a phosphatidylglycerophosphatase. These 2 products combine to produce a cardiolipin and an ethanolamine. The L-1 phosphatidyl-glycerol can also interact with cardiolipin synthase resulting in a glycerol and a cardiolipin.

Reactions and transport:
1. Dihydroxyacetone phosphate + Hydrogen Ion + NADPH => NADP + Glycerol 3-phosphate; catalyst: glycerol-3-phosphate dehydrogenase (aerobic); EC 1.1.1.94
2. CDP-DG(14:0/18:1(9Z)) + Glycerol 3-phosphate => Cytidine monophosphate + Hydrogen Ion + PGP(14:0/18:1(9Z)); EC 2.7.8.5
3. Water + PGP(14:0/18:1(9Z)) => PG(14:0/18:1(9Z)) + Phosphate; catalyst: phosphatidylglycerophosphatase
4. PG(14:0/18:1(9Z)) + PG(19:0cycw7/18:1(9Z)) => Glycerol + CL(19:0cycw7/18:1(9Z)/14:0/18:1(9Z)); catalyst: cardiolipin synthase (clsA); EC 2.7.8.-
5. acyl-[acp] + Glycerol 3-phosphate => a holo-[acyl-carrier protein] + LPA(19:0cycw7/0:0); catalyst: Glycerol-3-phosphate acyltransferase (plsB); EC 2.3.1.15
6. LPA(19:0cycw7/0:0) + Oleoyl-CoA => Coenzyme A + PA(19:0cycw7/18:1(9Z))
7. Cytidine triphosphate + Hydrogen Ion + PA(19:0cycw7/18:1(9Z)) => CDP-DG(19:0cycw7/18:1(9Z)) + Pyrophosphate
8. CDP-DG(19:0cycw7/18:1(9Z)) + L-Serine => Cytidine monophosphate + Hydrogen Ion + PS(19:0cycw7/18:1(9Z))
9. Hydrogen Ion + PS(19:0cycw7/18:1(9Z)) => PE(19:0cycw7/18:1(9Z)) + Carbon dioxide; catalyst: Phosphatidylserine decarboxylase proenzyme (psd)
10. PG(14:0/18:1(9Z)) + PE(19:0cycw7/18:1(9Z)) => Ethanolamine + CL(19:0cycw7/18:1(9Z)/14:0/18:1(9Z))
11. LPA(19:0cycw7/0:0) + acyl-[acp] => a holo-[acyl-carrier protein] + PA(19:0cycw7/18:1(9Z)); EC 2.3.1.51
12. 11,12-Methyleneoctadecanoyl-CoA + Glycerol 3-phosphate => Coenzyme A + LPA(19:0cycw7/0:0); catalyst: Glycerol-3-phosphate acyltransferase (plsB)

Linked pathways:
Glycolysis and Pyruvate Dehydrogenase (SMP0000807) via Dihydroxyacetone phosphate

Proteins:
Cardiolipin synthase A (clsA, B7V5T6); acyl-[acp]; Phosphatidylserine decarboxylase proenzyme (psd, A6VD70); Glycerol-3-phosphate acyltransferase (plsB, B7V2U0)

Metabolites:
11,12-Methyleneoctadecanoyl-CoA; CDP-DG(14:0/18:1(9Z)); CDP-DG(19:0cycw7/18:1(9Z)); CL(19:0cycw7/18:1(9Z)/14:0/18:1(9Z)); Carbon dioxide; Coenzyme A; Cytidine monophosphate; Cytidine triphosphate; Dihydroxyacetone phosphate; Ethanolamine; Glycerol; Glycerol 3-phosphate; Hydrogen Ion; L-Serine; LPA(19:0cycw7/0:0); NADP; NADPH; Oleoyl-CoA; PA(19:0cycw7/18:1(9Z)); PE(19:0cycw7/18:1(9Z)); PG(14:0/18:1(9Z)); PG(19:0cycw7/18:1(9Z)); PGP(14:0/18:1(9Z)); PS(19:0cycw7/18:1(9Z)); Phosphate; Pyrophosphate; Water; a holo-[acyl-carrier protein]